PWY-8086-GS in Flavonifractor plautii
Subsystem of YL31 (AGStecher/OMM12-Resource), a genome-scale metabolic model of Flavonifractor plautii. It holds 10 reactions and 6 genes.

reaction | equation | compartment | EC | gene rule | PMID
(S)-Lactate:NAD+ oxidoreductase | NAD + L-Lactate <=> H+ + Pyruvate + NADH | cytosol | 1.1.1.27 | QQR05536_1 | -
Pyruvate:carbon-dioxide ligase (ADP-forming) | Pyruvate + ATP + H2CO3 => Phosphate + H+ + ADP + Oxaloacetate | cytosol | 6.4.1.1 | QQR06753_1 | -
(R)-Methylmalonyl-CoA CoA-carbonylmutase | L-methylmalonyl-CoA <=> Succinyl-CoA | cytosol | 5.4.99.2 | - | -
(S)-malate hydro-lyase (fumarate-forming) | L-Malate <=> H2O + Fumarate | cytosol | 4.2.1.2 | QQR04699_1 or QQR07463_1 or QQR07523_1 | -
fumarate reductase | Fumarate + Menaquinol 8 => Succinate + Menaquinone 8 | cytosol | 1.3.5.1 | QQR05997_1 | -
succinate dehydrogenase (menaquinol 7:0 proton) | Fumarate [cytosol] + mql7 [extracellular space] <=> Succinate [cytosol] + Menaquinone 7 [extracellular space] | several | 1.3.5.1 | QQR05997_1 | -
fumarate reductase | Fumarate + 2-Demethylmenaquinol 8 => Succinate + 2-Demethylmenaquinone 8 | cytosol | 1.3.5.1 | QQR05997_1 | -
succinate dehydrogenase (methylmenaquinol 7: 0proton) | Fumarate [cytosol] + methymenaquinol 7 [extracellular space] => Succinate [cytosol] + methylmenaquinone 7 [extracellular space] | several | 1.3.5.1 | QQR05997_1 | -
Methylmalonyl-CoA epimerase | L-methylmalonyl-CoA <=> D-methylmalonyl-CoA | cytosol | 5.1.99.1 | - | -
3-Mercaptolactate:NAD+ oxidoreductase | NAD + 3-Mercaptolactate <=> H+ + NADH + Mercaptopyruvate | cytosol | 1.1.1.27 | QQR05536_1 | -

Genes: QQR06753_1, QQR05536_1, QQR04699_1, QQR07463_1, QQR07523_1, QQR05997_1